Transport, Inner Membrane in Escherichia coli (genome 562.45678) (part 1 of 3)
Subsystem of BiGGr 562_45678, a genome-scale metabolic model of Escherichia coli (genome 562.45678). It holds 365 reactions and 290 genes.
The model file names no subsystems; reactions are grouped by the subsystem or pathway that their identifiers have in BiGG, VMH, KEGG or MetaCyc, so a group may be only a fragment of its pathway.

1. sucrose transport via PEP:Pyr  (periplasm) (SUCptspp)
   phosphonatoenolpyruvate [cytosol] + sucrose [periplasm] => pyruvate [cytosol] + sucrose 6(F)-phosphate(2-) [cytosol]
   Genes: LFMAKBMB_01354 and LFMAKBMB_01356 and LFMAKBMB_01355 and LFMAKBMB_01342

2. pyruvate reversible transport via proton symport (periplasm) (PYRt2rpp)
   hydron [periplasm] + pyruvate [periplasm] <=> hydron [cytosol] + pyruvate [cytosol]

3. 2-oxoglutarate reversible transport via symport (periplasm) (AKGt2rpp)
   2-oxoglutarate(2-) [periplasm] + hydron [periplasm] <=> 2-oxoglutarate(2-) [cytosol] + hydron [cytosol]
   Genes: LFMAKBMB_01190

4. thymidine transport in via proton symport (periplasm) (THMDt2pp:2)
   hydron [periplasm] + thymidine [periplasm] <=> hydron [cytosol] + thymidine [cytosol]
   Genes: LFMAKBMB_01366

5. L-tryptophan reversible transport via proton symport (periplasm) (TRPt2rpp)
   hydron [periplasm] + L-tryptophan zwitterion [periplasm] <=> hydron [cytosol] + L-tryptophan zwitterion [cytosol]
   Genes: LFMAKBMB_00553 or LFMAKBMB_04597 or LFMAKBMB_03721

6. L-tyrosine reversible transport via proton symport (periplasm) (TYRt2rpp)
   hydron [periplasm] + L-tyrosine [periplasm] <=> hydron [cytosol] + L-tyrosine [cytosol]
   Genes: LFMAKBMB_01870 or LFMAKBMB_03721

7. Xanthosine transport via proton symport (periplasm) (XTSNt2rpp)
   hydron [periplasm] + xanthosine [periplasm] <=> hydron [cytosol] + xanthosine [cytosol]
   Genes: LFMAKBMB_01366

8. acetoacetate transport via proton symport  (periplasm) (ACACt2pp)
   acetoacetate [periplasm] + hydron [periplasm] <=> acetoacetate [cytosol] + hydron [cytosol]
   Genes: LFMAKBMB_01541

9. L-arabinose transport via proton symport (periplasm) (ARBt2rpp)
   aldehydo-L-arabinose [periplasm] + hydron [periplasm] <=> aldehydo-L-arabinose [cytosol] + hydron [cytosol]
   Genes: LFMAKBMB_00966

10. L-arabinose transport via proton antiport (periplasm) (ARBt3ipp)
   aldehydo-L-arabinose [cytosol] + hydron [periplasm] => aldehydo-L-arabinose [periplasm] + hydron [cytosol]
   Genes: LFMAKBMB_02216

11. L-arabinose transport via ABC system (periplasm) (ARBabcpp), EC 3.6.3.17
   aldehydo-L-arabinose [periplasm] + ATP(4-) [cytosol] + H2O [cytosol] => ADP(3-) [cytosol] + aldehydo-L-arabinose [cytosol] + hydron [cytosol] + phosphate [cytosol]
   Genes: LFMAKBMB_01878 and LFMAKBMB_01876 and LFMAKBMB_01877

12. adenine transport via proton symport (reversible) (periplasm) (ADEt2rpp)
   adenine [periplasm] + hydron [periplasm] <=> adenine [cytosol] + hydron [cytosol]
   Genes: LFMAKBMB_00051 or LFMAKBMB_04592 or LFMAKBMB_00040

13. adenosine transport in via proton symport (periplasm) (ADNt2pp:2)
   adenosine [periplasm] + hydron [periplasm] <=> adenosine [cytosol] + hydron [cytosol]
   Genes: LFMAKBMB_01366

14. allantoin transport in via proton symport (periplasm) (ALLTNt2rpp)
   1-(5-hydroxy-2-oxo-2,3-dihydroimidazol-4-yl)urea [periplasm] + hydron [periplasm] <=> 1-(5-hydroxy-2-oxo-2,3-dihydroimidazol-4-yl)urea [cytosol] + hydron [cytosol]
   Genes: LFMAKBMB_03332

15. L-asparagine reversible transport via proton symport (periplasm) (ASNt2rpp)
   L-asparagine [periplasm] + hydron [periplasm] <=> L-asparagine [cytosol] + hydron [cytosol]
   Genes: LFMAKBMB_02293

16. L-fucose transport via proton symport (periplasm) (FUCtpp)
   alpha-L-fucose [periplasm] + hydron [periplasm] <=> alpha-L-fucose [cytosol] + hydron [cytosol]
   Genes: LFMAKBMB_01007

17. D-galactarte transport via proton symport, reversible (periplasm) (GALCTt2rpp)
   galactarate(2-) [periplasm] + hydron [periplasm] <=> galactarate(2-) [cytosol] + hydron [cytosol]
   Genes: LFMAKBMB_01019 or LFMAKBMB_00592

18. cytidine transport in via proton symport (periplasm) (CYTDt2pp:2)
   cytidine [periplasm] + hydron [periplasm] <=> cytidine [cytosol] + hydron [cytosol]
   Genes: LFMAKBMB_01366

19. acetate reversible transport via proton symport (periplasm) (ACt2rpp)
   acetate [periplasm] + hydron [periplasm] <=> acetate [cytosol] + hydron [cytosol]
   Genes: LFMAKBMB_03821

20. 2-dehydro-3-deoxy-D-gluconate transport via proton symport, reversible (periplasm) (DDGLCNt2rpp)
   2-dehydro-3-deoxy-D-gluconate [periplasm] + hydron [periplasm] <=> 2-dehydro-3-deoxy-D-gluconate [cytosol] + hydron [cytosol]
   Genes: LFMAKBMB_04395

21. Butyrate transport via proton symport, reversible (periplasm) (BUTt2rpp)
   butyrate [periplasm] + hydron [periplasm] <=> butyrate [cytosol] + hydron [cytosol]
   Genes: LFMAKBMB_01541

22. L-carnitine outward transport (H+ antiport) (CRNt2rpp)
   (R)-carnitine [periplasm] + hydron [periplasm] <=> (R)-carnitine [cytosol] + hydron [cytosol]
   Genes: LFMAKBMB_04126

23. D-carnitine outward transport (H+ antiport) (CRNDt2rpp)
   (S)-carnitine [periplasm] + hydron [periplasm] <=> (S)-carnitine [cytosol] + hydron [cytosol]
   Genes: LFMAKBMB_04126

24. L-carnitine/D-carnitine antiporter (periplasm) (CRNt8pp)
   (S)-carnitine [cytosol] + (R)-carnitine [periplasm] => (S)-carnitine [periplasm] + (R)-carnitine [cytosol]
   Genes: LFMAKBMB_03789

25. D-carnitine transport via ABC system (periplasm) (CRNDabcpp)
   ATP(4-) [cytosol] + (S)-carnitine [periplasm] + H2O [cytosol] => ADP(3-) [cytosol] + (S)-carnitine [cytosol] + hydron [cytosol] + phosphate [cytosol]
   Genes: LFMAKBMB_01130 and LFMAKBMB_01132 and LFMAKBMB_01131

26. cronobetaine outward transport (H+ antiport) (CTBTt2rpp)
   (E)-4-(trimethylammonio)but-2-enoate [periplasm] + hydron [periplasm] <=> (E)-4-(trimethylammonio)but-2-enoate [cytosol] + hydron [cytosol]
   Genes: LFMAKBMB_04126

27. phenylacetaldehyde reversible transport via proton symport (periplasm) (PACALDt2rpp)
   hydron [periplasm] + phenylacetaldehyde [periplasm] <=> hydron [cytosol] + phenylacetaldehyde [cytosol]

28. L-lactate reversible transport via proton symport (periplasm) (L_LACt2rpp)
   hydron [periplasm] + (S)-lactate [periplasm] <=> hydron [cytosol] + (S)-lactate [cytosol]
   Genes: LFMAKBMB_00102 or LFMAKBMB_00736

29. Indole transport via proton symport, irreversible (periplasm) (INDOLEt2pp)
   hydron [cytosol] + 3H-indole [cytosol] => hydron [periplasm] + 3H-indole [periplasm]
   Genes: (LFMAKBMB_00446 and LFMAKBMB_00447) and LFMAKBMB_00671

30. succinate transport via proton symport (2 H) (periplasm) (SUCCt2_2pp)
   2 hydron [periplasm] + succinate(2-) [periplasm] => 2 hydron [cytosol] + succinate(2-) [cytosol]
   Genes: LFMAKBMB_00185 or LFMAKBMB_03821

31. L-proline reversible transport via proton symport (periplasm) (PROt2rpp)
   hydron [periplasm] + L-proline [periplasm] <=> hydron [cytosol] + L-proline [cytosol]
   Genes: LFMAKBMB_04126 or LFMAKBMB_03439

32. D-fructuronate transport via proton symport, reversible (periplasm) (FRUURt2rpp)
   D-fructofuranuronate [periplasm] + hydron [periplasm] <=> D-fructofuranuronate [cytosol] + hydron [cytosol]
   Genes: LFMAKBMB_03905

33. D-glycerate transport via proton symport, reversible (periplasm) (GLYCAt2rpp)
   D-glycerate [periplasm] + hydron [periplasm] <=> D-glycerate [cytosol] + hydron [cytosol]
   Genes: LFMAKBMB_00592 or LFMAKBMB_01019

34. L-glutamate transport via proton symport, reversible (periplasm) (GLUt2rpp)
   L-glutamate(1-) [periplasm] + hydron [periplasm] <=> L-glutamate(1-) [cytosol] + hydron [cytosol]
   Genes: LFMAKBMB_04162

35. 4-aminobutyrate/glutamate antiport (periplasm) (GLUABUTt7pp)
   gamma-aminobutyric acid [cytosol] + L-glutamate(1-) [periplasm] <=> gamma-aminobutyric acid [periplasm] + L-glutamate(1-) [cytosol]
   Genes: LFMAKBMB_02250

36. 4-aminobutyrate transport in via proton symport (periplasm) (ABUTt2pp)
   gamma-aminobutyric acid [periplasm] + hydron [periplasm] => gamma-aminobutyric acid [cytosol] + hydron [cytosol]
   Genes: LFMAKBMB_01146

37. 3-hydroxycinnamic acid transport via proton symport, reversible (periplasm) (HCINNMt2rpp)
   trans-3-coumarate [periplasm] + hydron [periplasm] <=> trans-3-coumarate [cytosol] + hydron [cytosol]
   Genes: LFMAKBMB_03483

38. L-histidine reversible transport via proton symport (periplasm) (HISt2rpp)
   hydron [periplasm] + L-histidine zwitterion [periplasm] <=> hydron [cytosol] + L-histidine zwitterion [cytosol]
   Genes: LFMAKBMB_03721

39. D-galacturonate transport via proton symport, reversible (periplasm) (GALURt2rpp)
   aldehydo-D-galacturonate [periplasm] + hydron [periplasm] <=> aldehydo-D-galacturonate [cytosol] + hydron [cytosol]
   Genes: LFMAKBMB_00613

40. D-gluconate transport via proton symport, reversible (periplasm) (GLCNt2rpp)
   D-gluconate [periplasm] + hydron [periplasm] <=> D-gluconate [cytosol] + hydron [cytosol]
   Genes: LFMAKBMB_03905 or LFMAKBMB_00277 or LFMAKBMB_00296

41. D-glucarate transport via proton symport, reversible (periplasm) (GLCRt2rpp)
   D-glucarate(2-) [periplasm] + hydron [periplasm] <=> D-glucarate(2-) [cytosol] + hydron [cytosol]
   Genes: LFMAKBMB_00592 or LFMAKBMB_01019

42. 3-phenylpropionate transport via proton symport, reversible (periplasm) (PPPNt2rpp)
   hydron [periplasm] + 3-phenylpropionate [periplasm] <=> hydron [cytosol] + 3-phenylpropionate [cytosol]
   Genes: LFMAKBMB_01241

43. D-glucuronate transport via proton symport, reversible (periplasm) (GLCURt2rpp)
   D-glucopyranuronate [periplasm] + hydron [periplasm] <=> D-glucopyranuronate [cytosol] + hydron [cytosol]
   Genes: LFMAKBMB_04395 or LFMAKBMB_00613

44. glycolate transport via proton symport, reversible (periplasm) (GLYCLTt2rpp)
   glycolate [periplasm] + hydron [periplasm] <=> glycolate [cytosol] + hydron [cytosol]
   Genes: LFMAKBMB_00102 or LFMAKBMB_00736

45. 3-(3-hydroxyphenyl)propionate transport via proton symport, reversible (periplasm) (HPPPNt2rpp)
   3-(3-hydroxyphenyl)propanoate [periplasm] + hydron [periplasm] <=> 3-(3-hydroxyphenyl)propanoate [cytosol] + hydron [cytosol]
   Genes: LFMAKBMB_03483

46. hexanoate transport via proton symport, reversible (periplasm) (HEXt2rpp)
   hydron [periplasm] + hexanoate [periplasm] <=> hydron [cytosol] + hexanoate [cytosol]
   Genes: LFMAKBMB_01541

47. D-lactate transport via proton symport (periplasm) (D_LACt2pp)
   hydron [periplasm] + (R)-lactate [periplasm] <=> hydron [cytosol] + (R)-lactate [cytosol]
   Genes: LFMAKBMB_00102 or LFMAKBMB_00736

48. L-phenylalanine reversible transport via proton symport (periplasm) (PHEt2rpp)
   hydron [periplasm] + L-phenylalanine zwitterion [periplasm] <=> hydron [cytosol] + L-phenylalanine zwitterion [cytosol]
   Genes: LFMAKBMB_03296 or LFMAKBMB_03721

49. 5-Methylthio-D-ribose transport via proton symport (periplasm) (5MTRtpp)
   S-methyl-5-thio-D-ribofuranose [cytosol] + hydron [cytosol] => S-methyl-5-thio-D-ribofuranose [periplasm] + hydron [periplasm]

50. thymidine transport in via proton symport (periplasm) (THMDt2pp)
   hydron [periplasm] + thymidine [periplasm] => hydron [cytosol] + thymidine [cytosol]
   Genes: LFMAKBMB_00824 or LFMAKBMB_01380

51. 3-hydroxypropionate transport via proton symport (periplasm) (3HPPtpp)
   3-hydroxypropionate [cytosol] + hydron [cytosol] => 3-hydroxypropionate [periplasm] + hydron [periplasm]

52. D-xylose transport in via proton symport (periplasm) (XYLt2pp)
   hydron [periplasm] + D-xylopyranose [periplasm] => hydron [cytosol] + D-xylopyranose [cytosol]
   Genes: LFMAKBMB_04224

53. p-aminobenzoyl glutamate:H+ symporter (4ABZGLUtr)
   N-(4-aminobenzoyl)-L-glutamate [periplasm] + hydron [periplasm] <=> N-(4-aminobenzoyl)-L-glutamate [cytosol] + hydron [cytosol]
   Genes: LFMAKBMB_02474

54. L-idonate transport via proton symport, reversible (periplasm) (IDONt2rpp), EC 3.6.3
   hydron [periplasm] + L-idonate [periplasm] <=> hydron [cytosol] + L-idonate [cytosol]
   Genes: GAP

55. 5-Dehydro-D-gluconate transport via proton symport, reversible (periplasm) (5DGLCNt2rpp)
   5-dehydro-D-gluconate [periplasm] + hydron [periplasm] <=> 5-dehydro-D-gluconate [cytosol] + hydron [cytosol]
   Genes: GAP

56. uridine transport in via proton symport (periplasm) (URIt2pp)
   hydron [periplasm] + uridine [periplasm] => hydron [cytosol] + uridine [cytosol]
   Genes: LFMAKBMB_01366

57. L-xylulose transport in via proton symport (periplasm) (XYLUt2pp)
   hydron [periplasm] + L-xylulose [periplasm] => hydron [cytosol] + L-xylulose [cytosol]
   Genes: LFMAKBMB_00132 and LFMAKBMB_00131 and LFMAKBMB_00130

58. N-acetylneuraminate proton symport (periplasm) (ACNAMt2pp)
   N-acetyl-beta-neuraminate [periplasm] + hydron [periplasm] => N-acetyl-beta-neuraminate [cytosol] + hydron [cytosol]
   Genes: LFMAKBMB_00485

59. adenosine transport in via proton symport (periplasm) (ADNt2pp)
   adenosine [periplasm] + hydron [periplasm] => adenosine [cytosol] + hydron [cytosol]
   Genes: LFMAKBMB_00824 or LFMAKBMB_01380

60. L-aspartate transport in via proton symport (periplasm) (ASPt2pp)
   L-aspartate(1-) [periplasm] + hydron [periplasm] => L-aspartate(1-) [cytosol] + hydron [cytosol]
   Genes: LFMAKBMB_04162

61. succinate:aspartate antiporter (periplasm) (SUCASPtpp)
   L-aspartate(1-) [periplasm] + succinate(2-) [cytosol] <=> L-aspartate(1-) [cytosol] + succinate(2-) [periplasm]
   Genes: LFMAKBMB_04097 or LFMAKBMB_04113 or LFMAKBMB_03230

62. L-aspartate uptake via facillitated diffusion (ASPtpp)
   L-aspartate(1-) [periplasm] <=> L-aspartate(1-) [cytosol]
   Genes: LFMAKBMB_02616

63. succinate:fumarate antiporter (periplasm) (SUCFUMtpp)
   fumarate(2-) [periplasm] + succinate(2-) [cytosol] <=> fumarate(2-) [cytosol] + succinate(2-) [periplasm]
   Genes: LFMAKBMB_04113 or LFMAKBMB_03230 or LFMAKBMB_04097

64. fumarate transport via diffusion in (periplasm) (FUMt1pp)
   fumarate(2-) [periplasm] <=> fumarate(2-) [cytosol]
   Genes: LFMAKBMB_02616

65. Tartrate/succinate antiporter (periplasm) (TARTRt7pp)
   succinate(2-) [cytosol] + L-tartrate(2-) [periplasm] <=> succinate(2-) [periplasm] + L-tartrate(2-) [cytosol]
   Genes: LFMAKBMB_00643

66. Succintate transport via proton symport (3 H) (periplasm) (SUCCt2_3pp)
   3 hydron [periplasm] + succinate(2-) [periplasm] => 3 hydron [cytosol] + succinate(2-) [cytosol]
   Genes: LFMAKBMB_04113 or LFMAKBMB_04097

67. Citrate transport via succinate antiport (periplasm) (CITt7pp)
   citrate(3-) [periplasm] + succinate(2-) [cytosol] => citrate(3-) [cytosol] + succinate(2-) [periplasm]
   Genes: LFMAKBMB_03239

68. citrate transport out via proton antiport (periplasm) (CITt3pp)
   citrate(3-) [cytosol] + hydron [periplasm] => citrate(3-) [periplasm] + hydron [cytosol]

69. succinate:malate antiporter (periplasm) (SUCMALtpp)
   (S)-malate(2-) [periplasm] + succinate(2-) [cytosol] <=> (S)-malate(2-) [cytosol] + succinate(2-) [periplasm]
   Genes: LFMAKBMB_04097 or LFMAKBMB_04113 or LFMAKBMB_03230

70. L-malate transport out via proton antiport (periplasm) (MALt3pp)
   hydron [periplasm] + (S)-malate(2-) [cytosol] => hydron [cytosol] + (S)-malate(2-) [periplasm]

71. Malate transport via proton symport (2 H) (periplasm) (MALt2_2pp)
   2 hydron [periplasm] + (S)-malate(2-) [periplasm] => 2 hydron [cytosol] + (S)-malate(2-) [cytosol]
   Genes: LFMAKBMB_00185

72. Malate transport via proton symport (3 H) (periplasm) (MALt2_3pp)
   3 hydron [periplasm] + (S)-malate(2-) [periplasm] => 3 hydron [cytosol] + (S)-malate(2-) [cytosol]
   Genes: LFMAKBMB_04113 or LFMAKBMB_04097

73. succinate:D-tartrate antiporter (periplasm) (SUCTARTtpp)
   succinate(2-) [cytosol] + D-tartrate(2-) [periplasm] <=> succinate(2-) [periplasm] + D-tartrate(2-) [cytosol]
   Genes: LFMAKBMB_04113

74. succinate transport via diffusion in (periplasm) (SUCCt1pp)
   succinate(2-) [periplasm] <=> succinate(2-) [cytosol]
   Genes: LFMAKBMB_02616

75. Aspartate transport via proton symport (2 H) (periplasm) (ASPt2_2pp)
   L-aspartate(1-) [periplasm] + 2 hydron [periplasm] => L-aspartate(1-) [cytosol] + 2 hydron [cytosol]
   Genes: LFMAKBMB_00185

76. L-asparate transport via proton symport (3 H) (periplasm) (ASPt2_3pp)
   L-aspartate(1-) [periplasm] + 3 hydron [periplasm] => L-aspartate(1-) [cytosol] + 3 hydron [cytosol]
   Genes: LFMAKBMB_04097 or LFMAKBMB_04113

77. deoxyguanosine transport in via proton symport (periplasm) (DGSNt2pp)
   2'-deoxyguanosine [periplasm] + hydron [periplasm] => 2'-deoxyguanosine [cytosol] + hydron [cytosol]
   Genes: LFMAKBMB_00824

78. deoxyinosine transport in via proton symport (periplasm) (DINSt2pp)
   2'-deoxyinosine [periplasm] + hydron [periplasm] => 2'-deoxyinosine [cytosol] + hydron [cytosol]
   Genes: LFMAKBMB_00824

79. deoxyuridine transport in via proton symport (periplasm) (DURIt2pp)
   2'-deoxyuridine [periplasm] + hydron [periplasm] => 2'-deoxyuridine [cytosol] + hydron [cytosol]
   Genes: LFMAKBMB_01380 or LFMAKBMB_00824

80. D-galactose transport in via proton symport (periplasm) (GALt2pp)
   alpha-D-galactose [periplasm] + hydron [periplasm] => alpha-D-galactose [cytosol] + hydron [cytosol]
   Genes: LFMAKBMB_00845

81. Fumarate transport via proton symport (2 H) (periplasm) (FUMt2_2pp)
   fumarate(2-) [periplasm] + 2 hydron [periplasm] => fumarate(2-) [cytosol] + 2 hydron [cytosol]
   Genes: LFMAKBMB_00185

82. Fumarate transport via proton symport (3 H) (periplasm) (FUMt2_3pp)
   fumarate(2-) [periplasm] + 3 hydron [periplasm] => fumarate(2-) [cytosol] + 3 hydron [cytosol]
   Genes: LFMAKBMB_04097 or LFMAKBMB_04113 or LFMAKBMB_03230

83. cytosine transport in via proton symport (periplasm) (CSNt2pp)
   cytosine [periplasm] + hydron [periplasm] => cytosine [cytosol] + hydron [cytosol]
   Genes: LFMAKBMB_03500

84. Cyanate transport via proton symport (periplasm) (CYNTt2pp)
   cyanate [periplasm] + hydron [periplasm] => cyanate [cytosol] + hydron [cytosol]
   Genes: LFMAKBMB_03495

85. cytidine transport in via proton symport (periplasm) (CYTDt2pp)
   cytidine [periplasm] + hydron [periplasm] => cytidine [cytosol] + hydron [cytosol]
   Genes: LFMAKBMB_01380 or LFMAKBMB_00824

86. deoxyadenosine transport in via proton symport (periplasm) (DADNt2pp)
   2'-deoxyadenosine [periplasm] + hydron [periplasm] => 2'-deoxyadenosine [cytosol] + hydron [cytosol]
   Genes: LFMAKBMB_01380 or LFMAKBMB_00824

87. deoxycytidine transport in via proton symport (periplasm) (DCYTt2pp)
   2'-deoxycytidine [periplasm] + hydron [periplasm] => 2'-deoxycytidine [cytosol] + hydron [cytosol]
   Genes: LFMAKBMB_01380 or LFMAKBMB_00824

88. Lysine/Cadaverine antiporter (periplasm) (CADVtpp)
   cadaverine(2+) [cytosol] + hydron [periplasm] + L-lysinium(1+) [periplasm] => cadaverine(2+) [periplasm] + hydron [cytosol] + L-lysinium(1+) [cytosol]
   Genes: LFMAKBMB_04103

89. L-lysine transport out via proton antiport (cytoplasm to periplasm) (LYSt3pp)
   hydron [periplasm] + L-lysinium(1+) [cytosol] => hydron [cytosol] + L-lysinium(1+) [periplasm]
   Genes: LFMAKBMB_00862 or LFMAKBMB_02977

90. L-lysine transport via ABC system (periplasm) (LYSabcpp), EC 3.6.3.21
   ATP(4-) [cytosol] + H2O [cytosol] + L-lysinium(1+) [periplasm] => ADP(3-) [cytosol] + hydron [cytosol] + L-lysinium(1+) [cytosol] + phosphate [cytosol]
   Genes: LFMAKBMB_01453 and LFMAKBMB_01455 and LFMAKBMB_01451 and LFMAKBMB_01454

91. L-lysine transport in via proton symport (periplasm) (LYSt2pp)
   hydron [periplasm] + L-lysinium(1+) [periplasm] => hydron [cytosol] + L-lysinium(1+) [cytosol]
   Genes: LFMAKBMB_01608

92. enterochelin transport (secretion) (FEENTERtpp)
   enterobactin [cytosol] + hydron [periplasm] => enterobactin [periplasm] + hydron [cytosol]
   Genes: LFMAKBMB_03261

93. putrescine transport in via proton symport (PTRCt2pp)
   hydron [periplasm] + 1,4-butanediammonium [periplasm] => hydron [cytosol] + 1,4-butanediammonium [cytosol]
   Genes: LFMAKBMB_03164 or LFMAKBMB_02515 or LFMAKBMB_01743

94. putrescine/ornithine antiporter (periplasm) (PTRCORNt7pp)
   L-ornithinium(1+) [cytosol] + 1,4-butanediammonium [periplasm] <=> L-ornithinium(1+) [periplasm] + 1,4-butanediammonium [cytosol]
   Genes: LFMAKBMB_03164

95. ornithine transport via ABC system (periplasm) (ORNabcpp), EC 3.6.3.21
   ATP(4-) [cytosol] + H2O [cytosol] + L-ornithinium(1+) [periplasm] => ADP(3-) [cytosol] + hydron [cytosol] + L-ornithinium(1+) [cytosol] + phosphate [cytosol]
   Genes: LFMAKBMB_01454 and LFMAKBMB_01453 and LFMAKBMB_01455 and LFMAKBMB_01451

96. arginine/ornithine antiporter (periplasm) (ARGORNt7pp)
   L-argininium(1+) [periplasm] + L-ornithinium(1+) [cytosol] <=> L-argininium(1+) [cytosol] + L-ornithinium(1+) [periplasm]
   Genes: LFMAKBMB_02174

97. Arginine/agmatine antiport (periplasm) (ARGAGMt7pp)
   agmatinium(2+) [cytosol] + L-argininium(1+) [periplasm] <=> agmatinium(2+) [periplasm] + L-argininium(1+) [cytosol]
   Genes: LFMAKBMB_04121

98. L-arginine transport out via proton antiport (cytoplasm to periplasm) (ARGt3pp)
   L-argininium(1+) [cytosol] + hydron [periplasm] => L-argininium(1+) [periplasm] + hydron [cytosol]
   Genes: LFMAKBMB_00862

99. L-arginine transport via ABC system (periplasm) (ARGabcpp), EC 3.6.3.21
   L-argininium(1+) [periplasm] + ATP(4-) [cytosol] + H2O [cytosol] => ADP(3-) [cytosol] + L-argininium(1+) [cytosol] + hydron [cytosol] + phosphate [cytosol]
   Genes: (LFMAKBMB_01453 and LFMAKBMB_01455 and LFMAKBMB_01451 and LFMAKBMB_01454) or (LFMAKBMB_02987 and LFMAKBMB_02991 and LFMAKBMB_02988 and LFMAKBMB_02989 and LFMAKBMB_02990)

100. Lipoate transport via proton symport (periplasm) (LIPOt2pp)
   hydron [periplasm] + (R)-lipoic acid [periplasm] => hydron [cytosol] + (R)-lipoic acid [cytosol]

101. shikimate transport in via proton symport (periplasm) (SKMt2pp)
   hydron [periplasm] + shikimate [periplasm] => hydron [cytosol] + shikimate [cytosol]
   Genes: LFMAKBMB_01799

102. melibiose transport in via symport (periplasm) (MELIBt2pp)
   hydron [periplasm] + melibiose [periplasm] => hydron [cytosol] + melibiose [cytosol]
   Genes: LFMAKBMB_04116 or LFMAKBMB_03493

103. melibiose transport in via antiport (periplasm) (MELIBt3ipp)
   hydron [periplasm] + melibiose [cytosol] => hydron [cytosol] + melibiose [periplasm]
   Genes: LFMAKBMB_02216

104. L-rhamnose transport via proton symport (periplasm) (RMNtpp)
   hydron [periplasm] + L-rhamnopyranose [periplasm] => hydron [cytosol] + L-rhamnopyranose [cytosol]
   Genes: LFMAKBMB_04397

105. inosine transport in via proton symport (periplasm) (INSt2pp)
   hydron [periplasm] + inosine [periplasm] => hydron [cytosol] + inosine [cytosol]
   Genes: LFMAKBMB_00824 or LFMAKBMB_01366 or LFMAKBMB_01380

106. inosine transport out via proton antiport (perisplasm) (INSt3pp)
   hydron [periplasm] + inosine [cytosol] => hydron [cytosol] + inosine [periplasm]
   Genes: LFMAKBMB_00042

107. L-Lyxose transport via proton symport (periplasm) (LYXt2pp)
   hydron [periplasm] + L-lyxopyranose [periplasm] => hydron [cytosol] + L-lyxopyranose [cytosol]
   Genes: LFMAKBMB_04397

108. Lactose transport via proton aniport (periplasm) (LCTSt3ipp)
   hydron [periplasm] + lactose [cytosol] => hydron [cytosol] + lactose [periplasm]
   Genes: LFMAKBMB_02216 or LFMAKBMB_01594 or LFMAKBMB_03759

109. Lactose transport via proton symport (periplasm) (LCTStpp)
   hydron [periplasm] + lactose [periplasm] => hydron [cytosol] + lactose [cytosol]
   Genes: LFMAKBMB_03493

110. D-glucose transport in via proton symport (periplasm) (GLCt2pp)
   D-glucopyranose [periplasm] + hydron [periplasm] => D-glucopyranose [cytosol] + hydron [cytosol]
   Genes: LFMAKBMB_00845

111. xanthine transport in via proton symport (periplasm) (XANt2pp)
   hydron [periplasm] + 7H-xanthine [periplasm] => hydron [cytosol] + 7H-xanthine [cytosol]
   Genes: LFMAKBMB_00902 or LFMAKBMB_00051 or LFMAKBMB_00897

112. xanthine reversible transport (periplasm) (XANtpp)
   7H-xanthine [periplasm] <=> 7H-xanthine [cytosol]

113. guanine transport in via proton symport (periplasm) (GUAt2pp)
   guanine [periplasm] + hydron [periplasm] => guanine [cytosol] + hydron [cytosol]
   Genes: LFMAKBMB_00051

114. Guanine transport via diffusion (periplasm) (GUAtpp)
   guanine [periplasm] <=> guanine [cytosol]
   Genes: LFMAKBMB_00900 or LFMAKBMB_04175

115. formate transport via proton symport (uptake only, periplasm) (FORt2pp)
   formate [periplasm] + hydron [periplasm] => formate [cytosol] + hydron [cytosol]
   Genes: LFMAKBMB_02947 or LFMAKBMB_01286

116. formate transport via diffusion (cytoplasm to periplasm) (FORtppi)
   formate [cytosol] => formate [periplasm]
   Genes: LFMAKBMB_02947 or LFMAKBMB_01286

117. manganese (Mn+2) transport in via proton symport (periplasm) (MNt2pp)
   hydron [periplasm] + manganese(2+) [periplasm] => hydron [cytosol] + manganese(2+) [cytosol]
   Genes: LFMAKBMB_01381

118. manganese transport in via permease (no H+) (MN2tpp:2)
   manganese(2+) [cytosol] => manganese(2+) [periplasm]
   Genes: LFMAKBMB_01954

119. L-homoserineserine efflux via proton symport (HOMt2pp)
   hydron [periplasm] + L-homoserine [cytosol] => hydron [cytosol] + L-homoserine [periplasm]
   Genes: LFMAKBMB_03039 or LFMAKBMB_04482

120. uracil transport in via proton symport (periplasm) (URAt2pp)
   hydron [periplasm] + uracil [periplasm] => hydron [cytosol] + uracil [cytosol]
   Genes: LFMAKBMB_01281 or LFMAKBMB_02846

121. uracil export via facillitated diffusion (periplasm) (URAtpp)
   uracil [cytosol] => uracil [periplasm]

122. guanosine transport in via proton symport (periplasm) (GSNt2pp)
   guanosine [periplasm] + hydron [periplasm] => guanosine [cytosol] + hydron [cytosol]
   Genes: LFMAKBMB_00824

123. guanosine transport out via proton antiport (periplasm) (GSNt3pp)
   guanosine [cytosol] + hydron [periplasm] => guanosine [periplasm] + hydron [cytosol]
   Genes: LFMAKBMB_00042

124. 2,3-diaminopropionate transport in via proton symport (__Ecoli_panGEMs__23DAPPAt2pp)
   2,3-diaminopropionate [periplasm] + hydron [periplasm] => 2,3-diaminopropionate [cytosol] + hydron [cytosol]

125. Glycine betaine transport via proton symport (periplasm) (GLYBt2pp)
   glycine betaine [periplasm] + hydron [periplasm] => glycine betaine [cytosol] + hydron [cytosol]
   Genes: LFMAKBMB_01975 or LFMAKBMB_04126

126. Glycine betaine transport via proton antiport (periplasm) (GLYBt3pp)
   glycine betaine [cytosol] + hydron [periplasm] => glycine betaine [periplasm] + hydron [cytosol]
   Genes: GAP

127. Glycine betaine transport via ABC system (periplasm) (GLYBabcpp)
   ATP(4-) [cytosol] + glycine betaine [periplasm] + H2O [cytosol] => ADP(3-) [cytosol] + glycine betaine [cytosol] + hydron [cytosol] + phosphate [cytosol]
   Genes: (LFMAKBMB_01633 and LFMAKBMB_01635 and LFMAKBMB_01634 and LFMAKBMB_01636) or (LFMAKBMB_01132 and LFMAKBMB_01130 and LFMAKBMB_01131)

128. D-galactonate transport via proton symport (periplasm) (GALCTNt2pp)
   D-galactonate [periplasm] + hydron [periplasm] => D-galactonate [cytosol] + hydron [cytosol]
   Genes: LFMAKBMB_00012

129. D-serine transport in via proton symport (periplasm) (DSERt2pp)
   hydron [periplasm] + D-serine [periplasm] => hydron [cytosol] + D-serine [cytosol]
   Genes: LFMAKBMB_04017

130. L-threonine efflux transport via proton antiport (periplasm) (THRt2pp)
   hydron [periplasm] + L-threonine zwitterion [cytosol] => hydron [cytosol] + L-threonine zwitterion [periplasm]
   Genes: LFMAKBMB_03039 or LFMAKBMB_04483

131. L-threonine transport via ABC system (periplasm) (THRabcpp)
   ATP(4-) [cytosol] + H2O [cytosol] + L-threonine zwitterion [periplasm] => ADP(3-) [cytosol] + hydron [cytosol] + phosphate [cytosol] + L-threonine zwitterion [cytosol]
   Genes: LFMAKBMB_00257 and LFMAKBMB_00258 and LFMAKBMB_00253 and LFMAKBMB_00256 and LFMAKBMB_00259

132. L-threonine  via sodium symport (periplasm) (THRt4pp)
   sodium(1+) [periplasm] + L-threonine zwitterion [periplasm] => sodium(1+) [cytosol] + L-threonine zwitterion [cytosol]
   Genes: LFMAKBMB_00617

133. L-threonine reversible transport via proton symport (periplasm) (THRt2rpp)
   hydron [periplasm] + L-threonine zwitterion [periplasm] => hydron [cytosol] + L-threonine zwitterion [cytosol]
   Genes: GAP

134. Orotate transport via proton symport (2 H) (periplasm) (OROTt2_2pp)
   2 hydron [periplasm] + orotate [periplasm] => 2 hydron [cytosol] + orotate [cytosol]
   Genes: LFMAKBMB_00185

135. D-Malate transport via proton symport (2 H) (periplasm) (MALDt2_2pp)
   2 hydron [periplasm] + (R)-malate(2-) [periplasm] => 2 hydron [cytosol] + (R)-malate(2-) [cytosol]
   Genes: LFMAKBMB_00185

136. L-phenylalanine transport out (periplasm) (PHEtipp)
   L-phenylalanine zwitterion [cytosol] => L-phenylalanine zwitterion [periplasm]
   Genes: LFMAKBMB_02270

137. L-tyrosine transport out (periplasm) (TYRtipp)
   L-tyrosine [cytosol] => L-tyrosine [periplasm]
   Genes: LFMAKBMB_02270

138. L-tryptophan transport out (periplasm) (TRPtipp)
   L-tryptophan zwitterion [cytosol] => L-tryptophan zwitterion [periplasm]
   Genes: LFMAKBMB_02270

139. taurine transport via ABC system (periplasm) (TAURabcpp), EC 3.6.3.36
   ATP(4-) [cytosol] + H2O [cytosol] + taurine [periplasm] => ADP(3-) [cytosol] + hydron [cytosol] + phosphate [cytosol] + taurine [cytosol]
   Genes: LFMAKBMB_03472 and LFMAKBMB_03470 and LFMAKBMB_03471

140. NMN transport via NMN glycohydrolase (periplasm) (NMNt7pp), EC 3.2.2.14
   H2O [cytosol] + NMN(-) [periplasm] => hydron [cytosol] + nicotinamide [cytosol] + D-ribofuranose 5-phosphate(2-) [cytosol]

141. thiamine transport via ABC system (periplasm) (THMabcpp)
   ATP(4-) [cytosol] + H2O [cytosol] + thiamine(1+) [periplasm] => ADP(3-) [cytosol] + hydron [cytosol] + phosphate [cytosol] + thiamine(1+) [cytosol]
   Genes: LFMAKBMB_03764 and LFMAKBMB_03762 and LFMAKBMB_03763